Generated by homology with MetaCyc database (JunGeng/Microbiota-D3): L-proline biosynthesis I
Organism: Thomasclavelia ramosa DSM 1402
3 reactions and 3 genes.

1. glutamate 5-kinase;gamma-glutamyl kinase, EC 2.7.2.11
   ATP + L-glutamate => ADP + gamma-L-glutamyl 5-phosphate  (system)
   Genes: WP_003537628.1

2. glutamate-5-semialdehyde dehydrogenase;gamma-glutamyl phosphate reductase, EC 1.2.1.41
   gamma-L-glutamyl 5-phosphate + NADPH + H+ => L-glutamate-5-semialdehyde + NADP+ + phosphate  (system)
   Genes: I6I62_RS04505 [WP_003537629.1]

3. pyrroline-5-carboxylate reductase;PCA reductase, EC 1.5.1.2
   (S)-1-pyrroline-5-carboxylate + NADH-P-OR-NOP + 2 H+ => NAD(P)+ + L-proline  (system)
   Genes: proC [WP_003536558.1]